Tryptophan metabolism - Nostoc sp. UHCC 0702
KEGG pathway nosu00380
Organism: Nostoc sp. UHCC 0702 (Prokaryotes > Bacteria > Cyanobacteriota > Nostoc)
Derived from the reference map by orthology, which does not show that the pathway is active here.
Only part of this genome's gene assignments is listed here.
Class: Metabolism > Amino acid metabolism

## Reactions
* 2-Oxoadipate => Glutaryl-CoA. 2-Oxoadipate + CoA + NAD+ <=> Glutaryl-CoA + CO2 + NADH + H+ (R01933, EC 1.2.1.-). Catalysed by dihydrolipoyl dehydrogenase: lpdA (JYQ62_32275).
